De Novo Triacylglycerol Biosynthesis TG(22:0/16:0/22:2(13Z,16Z)) (SMP0019535, PW020410)

Organism: Homo sapiens
Category: Metabolic

Summary
A triglyceride (TG, triacylglycerol, TAG, or triacylglyceride) is an ester derived from glycerol and three fatty acids. Triglycerides are the main constituents of body fat in humans and other animals, as well as vegetable fat. They are also present in the blood to enable the bidirectional transference of adipose fat and blood glucose from the liver, and are a major component of human skin oils. (Wikipedia) De novo biosynthesis of triglycerides is also known as the phosphatidic acid pathway, and it is mainly associated with the liver and adipose tissue. All membrane-localized enzymes are coloured dark green in the image. First, dihydroxyacetone phosphate (or glycerone phosphate) from glycolysis is used by the cytosolic enzyme glycerol-3-phosphate dehydrogenase [NAD(+)] to synthesize sn-glycerol 3-phosphate. Second, the mitochondrial outer membrane enzyme glycerol-3-phosphate acyltransferase esterifies an acyl-group to the sn-1 position of sn-glycerol 3-phosphate to form 1-acyl-sn-glycerol 3-phosphate (lysophosphatidic acid or LPA). The next three steps are localized to the endoplasmic reticulum membrane. The enzyme 1-acyl-sn-glycerol-3-phosphate acyltransferase converts LPA into phosphatidic acid (1,2-diacyl-sn-glycerol 3-phosphate) by esterifying an acyl-group to the sn-2 position of the glycerol backbone. Next, magnesium-dependent phosphatidate phosphatase catalyzes the conversion of phosphatidic acid into diacylglycerol. Last, the enzyme diacylglycerol O-acyltransferase synthesizes triacylglycerol from diacylglycerol and a fatty acyl-CoA.

Proteins
Glycerol-3-phosphate acyltransferase 1, mitochondrial (GPAM, Q9HCL2); Glycerol-3-phosphate dehydrogenase [NAD(+)], cytoplasmic (GPD1, P21695); 1-acyl-sn-glycerol-3-phosphate acyltransferase alpha (AGPAT1, Q99943); Diacylglycerol O-acyltransferase 1 (DGAT1, O75907); Phosphatidate phosphatase LPIN1 (LPIN1, Q14693)

Metabolites
Coenzyme A; DG(22:0/16:0/0:0); Dihydroxyacetone phosphate; Docosadienoyl-CoA; Docosanoyl-CoA; Glycerol 3-phosphate; Hydrogen Ion; LPA(22:0/0:0); NAD; NADH; PA(22:0/16:0); Palmityl-CoA; Phosphate; TG(22:0/16:0/22:2(13Z,16Z)); Water

Reactions
1. NADH + Dihydroxyacetone phosphate + Hydrogen Ion => NAD + Glycerol 3-phosphate; catalysed by Glycerol-3-phosphate dehydrogenase [NAD(+)], cytoplasmic (GPD1)
2. Docosanoyl-CoA + Glycerol 3-phosphate => Coenzyme A + LPA(22:0/0:0); catalysed by Glycerol-3-phosphate acyltransferase 1, mitochondrial (GPAM)
3. Palmityl-CoA + LPA(22:0/0:0) => Coenzyme A + PA(22:0/16:0); catalysed by 1-acyl-sn-glycerol-3-phosphate acyltransferase alpha (AGPAT1)
4. Water + PA(22:0/16:0) => DG(22:0/16:0/0:0) + Phosphate; catalysed by Phosphatidate phosphatase LPIN1 (LPIN1)
5. DG(22:0/16:0/0:0) + Docosadienoyl-CoA => Coenzyme A + TG(22:0/16:0/22:2(13Z,16Z)); catalysed by Diacylglycerol O-acyltransferase 1 (DGAT1)

Linked pathways
Glycolysis via Dihydroxyacetone phosphate

References
PMID 18238778, PMID 21873652, PMID 16214399, PMID 8944226, PMID 24549054, PMID 7772607, PMID 14702039, PMID 17974005